Cardiolipin Biosynthesis CL(i-15:0/i-17:0/i-18:0/22:0) (SMP0459543, PW478121)

Organism: Homo sapiens
Category: Metabolite Pathway / Metabolic

Summary
Cardiolipin (CL) is an important component of the inner mitochondrial membrane where it constitutes about 20% of the total lipid composition. It is essential for the optimal function of numerous enzymes that are involved in mitochondrial energy metabolism (Wikipedia). Cardiolipin biosynthesis occurs mainly in the mitochondria, but there also exists an alternative synthesis route for CDP-diacylglycerol that takes place in the endoplasmic reticulum. This second route may supplement this pathway. All membrane-localized enzymes are coloured dark green in the image. First, dihydroxyacetone phosphate (or glycerone phosphate) from glycolysis is used by the cytosolic enzyme glycerol-3-phosphate dehydrogenase [NAD(+)] to synthesize sn-glycerol 3-phosphate. Second, the mitochondrial outer membrane enzyme glycerol-3-phosphate acyltransferase esterifies an acyl-group to the sn-1 position of sn-glycerol 3-phosphate to form 1-acyl-sn-glycerol 3-phosphate (lysophosphatidic acid or LPA). Third, the enzyme 1-acyl-sn-glycerol-3-phosphate acyltransferase converts LPA into phosphatidic acid (PA or 1,2-diacyl-sn-glycerol 3-phosphate) by esterifying an acyl-group to the sn-2 position of the glycerol backbone. PA is then transferred to the inner mitochondrial membrane to continue cardiolipin synthesis. Fourth, magnesium-dependent phosphatidate cytidylyltransferase catalyzes the conversion of PA into CDP-diacylglycerol. Fifth, CDP-diacylglycerol--glycerol-3-phosphate 3-phosphatidyltransferase synthesizes phosphatidylglycerophosphate (PGP). Sixth, phosphatidylglycerophosphatase and protein-tyrosine phosphatase dephosphorylates PGP to form phosphatidylglycerol (PG). Last, cardiolipin synthase catalyzes the synthesis of cardiolipin by transferring a phosphatidyl group from a second CDP-diacylglycerol to PG. It requires a divalent metal cation cofactor.

Reactions among these elements
1. Dihydroxyacetone phosphate + NADH => Glycerol 3-phosphate + NAD; catalysed by Glycerol-3-phosphate dehydrogenase [NAD(+)], cytoplasmic (GPD1)
2. Isopentadecanoyl-CoA + Glycerol 3-phosphate => Coenzyme A + LysoPA(i-15:0/0:0); catalysed by Glycerol-3-phosphate acyltransferase

Proteins
Glycerol-3-phosphate dehydrogenase [NAD(+)], cytoplasmic (GPD1, P21695); 1-Acyl-sn-glycerol-3-phosphate acyltransferase epsilon (AGPAT5, Q9NUQ2); Phosphatidate cytidylyltransferase 2 (CDS2, O95674); CDP-diacylglycerol--glycerol-3-phosphate 3-phosphatidyltransferase, mitochondrial (PGS1, Q32NB8); Phosphatidylglycerophosphatase and protein-tyrosine phosphatase 1 (PTPMT1, Q8WUK0); Cardiolipin synthase (CRLS1, Q9UJA2); Glycerol-3-phosphate acyltransferase

Genes in the diagram
GPAM

Metabolites
CDP-DG(i-15:0/i-17:0); Coenzyme A; Cytidine monophosphate; Cytidine triphosphate; Dihydroxyacetone phosphate; Glycerol 3-phosphate; Hydrogen Ion; Isoheptadecanoyl-CoA; Isopentadecanoyl-CoA; LysoPA(i-15:0/0:0); NAD; NADH; PA(i-15:0/i-17:0); PG(16:0/16:0); Phosphate; Pyrophosphate; Water

References
PMID 16678169, PMID 21173190, PMID 22409430, PMID 16460752, PMID 24549054, PMID 7772607, PMID 14702039, PMID 17974005